GCF_001423985 (apachecolab/GEM-Generation-Pipeline): Metabolite Repair
Organism: an organism or community that the file does not name
8 reactions and 2 genes.
The model file names no subsystems; reactions are grouped by the subsystem or pathway that their identifiers have in BiGG, VMH, KEGG or MetaCyc, so a group may be only a fragment of its pathway.

1. NADH hydratase (NADHHR)
   H2O + Nicotinamide adenine dinucleotide - reduced → (R)-NADHX  (cytosol)
   Genes: WP_056073365.1 (can also be spontaneous)

2. NADHX epimerase (NADHXE)
   Adenosine 5'-(3-{5-[(2S)-5-carbamoyl-2-hydroxy-3,4-dihydropyridin-1-yl]-5-deoxy-?-D-ribofuranosyl} dihydrogen diphosphate) ⇌ (R)-NADHX  (cytosol)
   Genes: WP_056073594.1

3. NADH hydratase (NADHHS)
   H2O + Nicotinamide adenine dinucleotide - reduced → Adenosine 5'-(3-{5-[(2S)-5-carbamoyl-2-hydroxy-3,4-dihydropyridin-1-yl]-5-deoxy-?-D-ribofuranosyl} dihydrogen diphosphate)  (cytosol)
   Genes: WP_056073365.1 (can also be spontaneous)

4. NADHX dehydratase (NADHXD)
   ADP + Adenosine 5'-(3-{5-[(2S)-5-carbamoyl-2-hydroxy-3,4-dihydropyridin-1-yl]-5-deoxy-?-D-ribofuranosyl} dihydrogen diphosphate) → AMP + H+ + Nicotinamide adenine dinucleotide - reduced + Phosphate  (cytosol)
   Genes: WP_056073594.1

5. NADPH hydratase (NADPHHR)
   H2O + Nicotinamide adenine dinucleotide phosphate - reduced → (R)-NADPHX  (cytosol)
   Genes: WP_056073365.1 (can also be spontaneous)

6. NADPHX epimerase (NADPHXE)
   (R)-NADPHX ⇌ (S)-NADPHX  (cytosol)
   Genes: WP_056073594.1

7. NADPHX dehydratase (NADPHXD)
   ADP + (S)-NADPHX → AMP + H+ + Nicotinamide adenine dinucleotide phosphate - reduced + Phosphate  (cytosol)
   Genes: WP_056073594.1

8. NADPH hydratase (NADPHHS)
   H2O + Nicotinamide adenine dinucleotide phosphate - reduced → (S)-NADPHX  (cytosol)
   Genes: WP_056073365.1 (can also be spontaneous)

Genes: WP_056073365.1, WP_056073594.1